One subsystem of iMS837_LA_annotated (SBGlab/GEM-Synechococcus-elongatus-PCC-7942-iMS837), a genome-scale metabolic model of Synechococcus elongatus PCC 7942 = FACHB-805: 17 reactions and 17 genes.
The model file names no subsystems; reactions are grouped by the subsystem or pathway that their identifiers have in BiGG, VMH, KEGG or MetaCyc, so a group may be only a fragment of its pathway.

reaction | equation | compartment | EC | gene rule | PMID
UDPglucose 4-epimerase | UDP-glucose <=> UDP-D-galactose | cytosol | 5.1.3.2 | Synpcc7942_0320 | -
Glycerol-3-phosphate dehydrogenase (NADP) | sn-Glycerol 3-phosphate + NADP+ <=> Glycerone phosphate + H+ + NADPH | cytosol | 1.1.1.94 | Synpcc7942_2522 | -
Phosphoglucomutase | D-Glucose 1-phosphate <=> D-Glucose 6-phosphate | cytosol | 5.4.2.2, 5.4.2.5, 5.4.2.8 | Synpcc7942_0156 | -
Phosphoglycolate phosphatase | 2-Phosphoglycolate + H2O => Glycolate + Orthophosphate | cytosol | 3.1.3.18 | Synpcc7942_2613 or Synpcc7942_0693 | -
Mannose-6-phosphate isomerase | D-Mannose 6-phosphate <=> D-Fructose 6-phosphate | cytosol | 5.3.1.8 | Synpcc7942_1608 | -
Alcohol dehydrogenase (glycerol) | D-Glyceraldehyde + H+ + NADH <=> Glycerol + NAD+ | cytosol | 1.1.1.21, 1.1.1.72 | Synpcc7942_2285 or Synpcc7942_1653 | -
Arabinose-5-phosphate isomerase | D-Ribulose 5-phosphate <=> D-Arabinose 5-phosphate | cytosol | 5.3.1.13 | Synpcc7942_2291 | -
Alcohol dehydrogenase (methanol) | Methanol + NAD+ => Formaldehyde + H+ + NADH | cytosol | 1.1.1.244 | Synpcc7942_2285 or Synpcc7942_1653 | -
N-acetylmuramate 6-phosphate hydrolase | N-acetylmuramate 6-phosphate + H2O => N-Acetyl-D-glucosamine 6-phosphate + (R)-Lactate | cytosol | 4.2.1.126 | Synpcc7942_2577 | -
N-acetylmannosamine 6-phosphate epimerase | N-Acetyl-D-glucosamine 6-phosphate <=> N-Acetyl-D-mannosamine 6-phosphate | cytosol | 5.1.3.9 | Synpcc7942_2464 | -
N-acetylglucosamine-6-phosphate deacetylase | N-Acetyl-D-glucosamine 6-phosphate + H2O => Acetate + D-Glucosamine 6-phosphate | cytosol | 3.5.1.25 | Synpcc7942_0440 | -
Aldehyde dehydrogenase (acetaldehyde, NADP) | Acetate + 2 H+ + 2 NADH + NADP+ <=> Acetaldehyde + H2O + 2 NAD+ + NADPH | cytosol | 1.2.1.-, 1.2.1.4, 1.2.1.5 | Synpcc7942_0489 | -
Glucosamine-6-phosphate deaminase | D-Glucosamine 6-phosphate + H2O => D-Fructose 6-phosphate + ammonium ion | cytosol | 3.5.99.6 | Synpcc7942_1103 | -
Sucrose hydrolyzing enzyme | H2O + Sucrose => D-Fructose + D-Glucose | cytosol | 2.4.1.10, 2.4.1.4, 2.4.1.9 | Synpcc7942_0397 | -
Hexokinase (D-fructose:ATP) | ATP + D-Fructose => ADP + D-Fructose 6-phosphate + H+ | cytosol | 2.7.1.1, 2.7.1.4 | Synpcc7942_0116 | -
Deoxyribokinase | 5-Deoxy-D-ribose + ATP => 2-Deoxy-D-ribose 5-phosphate + ADP + H+ | cytosol | 2.7.1.15 | - | -
deoxyribose-phosphate aldolase | 2-Deoxy-D-ribose 5-phosphate => Acetaldehyde + D-Glyceraldehyde 3-phosphate | cytosol | 4.1.2.4 | Synpcc7942_0983 | -

Subsystem: Alternate Carbon Metabolism